Cardiolipin Biosynthesis CL(18:0/18:2(9Z,12Z)/22:5(7Z,10Z,13Z,16Z,19Z)/22:5(4Z,7Z,10Z,13Z,16Z)) (SMP0093709, PW094730)

Organism: Rattus norvegicus
Category: Metabolic

Summary
Cardiolipin (CL) is an important component of the inner mitochondrial membrane where it constitutes about 20% of the total lipid composition. It is essential for the optimal function of numerous enzymes that are involved in mitochondrial energy metabolism (Wikipedia). Cardiolipin biosynthesis occurs mainly in the mitochondria, but there also exists an alternative synthesis route for CDP-diacylglycerol that takes place in the endoplasmic reticulum. This second route may supplement this pathway. All membrane-localized enzymes are coloured dark green in the image. First, dihydroxyacetone phosphate (or glycerone phosphate) from glycolysis is used by the cytosolic enzyme glycerol-3-phosphate dehydrogenase [NAD(+)] to synthesize sn-glycerol 3-phosphate. Second, the mitochondrial outer membrane enzyme glycerol-3-phosphate acyltransferase esterifies an acyl-group to the sn-1 position of sn-glycerol 3-phosphate to form 1-acyl-sn-glycerol 3-phosphate (lysophosphatidic acid or LPA). Third, the enzyme 1-acyl-sn-glycerol-3-phosphate acyltransferase converts LPA into phosphatidic acid (PA or 1,2-diacyl-sn-glycerol 3-phosphate) by esterifying an acyl-group to the sn-2 position of the glycerol backbone. PA is then transferred to the inner mitochondrial membrane to continue cardiolipin synthesis. Fourth, magnesium-dependent phosphatidate cytidylyltransferase catalyzes the conversion of PA into CDP-diacylglycerol. Fifth, CDP-diacylglycerol--glycerol-3-phosphate 3-phosphatidyltransferase synthesizes phosphatidylglycerophosphate (PGP). Sixth, phosphatidylglycerophosphatase and protein-tyrosine phosphatase dephosphorylates PGP to form phosphatidylglycerol (PG). Last, cardiolipin synthase catalyzes the synthesis of cardiolipin by transferring a phosphatidyl group from a second CDP-diacylglycerol to PG. It requires a divalent metal cation cofactor.

Reactions and transport
1. NADH + Dihydroxyacetone phosphate + Hydrogen Ion => NAD + Glycerol 3-phosphate; enzyme: Glycerol-3-phosphate dehydrogenase [NAD(+)], cytoplasmic (Gpd1l)
2. Stearoyl-CoA + Glycerol 3-phosphate => Coenzyme A + LPA(18:0/0:0); enzyme: Glycerol-3-phosphate acyltransferase 2, mitochondrial (Gpat2)
3. Linoleoyl-CoA + LPA(18:0/0:0) => Coenzyme A + PA(18:0/18:2(9Z,12Z)); enzyme: 1-acylglycerol-3-phosphate O-acyltransferase 1
4. Transport: PA(18:0/18:2(9Z,12Z)) [Mitochondrial Outer Membrane] => PA(18:0/18:2(9Z,12Z)) [Mitochondrial Inner Membrane]
5. Cytidine triphosphate + PA(18:0/18:2(9Z,12Z)) => CDP-DG(18:0/18:2(9Z,12Z)) + Pyrophosphate; enzyme: Phosphatidate cytidylyltransferase (Cds2); EC 2.7.7.41
6. CDP-DG(18:0/18:2(9Z,12Z)) + Glycerol 3-phosphate => Cytidine monophosphate + PGP(18:0/18:2(9Z,12Z)); enzyme: CDP-diacylglycerol--glycerol-3-phosphate 3-phosphatidyltransferase (Pgs1); EC 2.7.8.5
7. Water + PGP(18:0/18:2(9Z,12Z)) => PG(18:0/18:2(9Z,12Z)) + Phosphate; enzyme: Phosphatidylglycerophosphatase and protein-tyrosine phosphatase 1 (Ptpmt1)
8. PG(18:0/18:2(9Z,12Z)) + CDP-DG(22:5(7Z,10Z,13Z,16Z,19Z)/22:5(4Z,7Z,10Z,13Z,16Z)) => Cytidine monophosphate + CL(18:0/18:2(9Z,12Z)/22:5(7Z,10Z,13Z,16Z,19Z)/22:5(4Z,7Z,10Z,13Z,16Z)); enzyme: Cardiolipin synthase (CMP-forming) (Crls1)

Linked pathways
Glycolysis via Dihydroxyacetone phosphate

Proteins
Phosphatidate cytidylyltransferase (Cds2, G3V8W2); Phosphatidylglycerophosphatase and protein-tyrosine phosphatase 1 (Ptpmt1, G3V7B6); CDP-diacylglycerol--glycerol-3-phosphate 3-phosphatidyltransferase (Pgs1, D4A5W8); Cardiolipin synthase (CMP-forming) (Crls1, Q5U2V5); Glycerol-3-phosphate dehydrogenase [NAD(+)] (Gpd1l, D3ZAP9); Glycerol-3-phosphate acyltransferase 2, mitochondrial (Gpat2, D3ZI76); 1-acylglycerol-3-phosphate O-acyltransferase 1

Metabolites
CDP-DG(18:0/18:2(9Z,12Z)); CDP-DG(22:5(7Z,10Z,13Z,16Z,19Z)/22:5(4Z,7Z,10Z,13Z,16Z)); CL(18:0/18:2(9Z,12Z)/22:5(7Z,10Z,13Z,16Z,19Z)/22:5(4Z,7Z,10Z,13Z,16Z)); Coenzyme A; Cytidine monophosphate; Cytidine triphosphate; Dihydroxyacetone phosphate; Glycerol 3-phosphate; Hydrogen Ion; LPA(18:0/0:0); Linoleoyl-CoA; NAD; NADH; PA(18:0/18:2(9Z,12Z)); PG(18:0/18:2(9Z,12Z)); PGP(18:0/18:2(9Z,12Z)); Phosphate; Pyrophosphate; Stearoyl-CoA; Water